Pantothenate and CoA biosynthesis in an organism or community that the file does not name
Subsystem of Geobacillus thermoglucosidasius genome-scale model (biosustain/p-thermo), a genome-scale metabolic model of an organism or community that the file does not name. It holds 18 reactions and 23 genes.

- 2 Pyruvic acid <=> CO2 + 2-Acetolactate in the cytosol. R00006 (EC 2.2.1.6), encoded by Gthg02903 or Gthg02904 or Gthg04521.
- Reduced nicotinamide adenine dinucleotide phosphate + H+ + 2-Acetolactate <=> NADP+ + 2,3-Dihydroxy-isovaleric acid in the cytosol. R03051 (EC 1.1.1.86), encoded by Gthg02902.
- 2,3-Dihydroxy-isovaleric acid <=> 3-Methyl-2-oxobutyric acid + H2O in the cytosol. R01209 (EC 4.2.1.9), encoded by Gthg02263.
- 3-Methyl-2-oxobutyric acid + Glutamate <=> Oxoglutaric acid + 2-Amino-3-methylbutyric acid in the cytosol. R01214 (EC 2.6.1.6, 2.6.1.42), encoded by Gthg02905.
- 3-Methyl-2-oxobutyric acid + 5,10-Methylene-THF + H2O <=> Tetrahydrofolate + 2-Dehydropantoate in the cytosol. R01226 (EC 2.1.2.11), encoded by Gthg02366.
- Pantoate + NADP+ <=> 2-Dehydropantoate + Reduced nicotinamide adenine dinucleotide phosphate + H+ in the cytosol. R02472 (EC 1.1.1.169), encoded by Gthg00625 or Gthg02902.
- NADP+ + 2,4-Dioxotetrahydropyrimidine <=> Uracil + Reduced nicotinamide adenine dinucleotide phosphate + H+ in the cytosol. R00978 (EC 1.3.1.2), encoded by Gthg00993 or Gthg01133 or Gthg00992 or Gthg01134.
- 2-Aminosuccinic acid <=> CO2 + 3-Aminopropionic acid in the cytosol. R00489 (EC 4.1.1.11, 4.1.1.15), encoded by Gthg01700 or Gthg02364 or Gthg01701.
- H2O + 3-Ureidopropanoate <=> CO2 + Ammonia + 3-Aminopropionic acid in the cytosol. R00905 (EC 3.5.1.6), encoded by Gthg00991.
- Pantoate + 3-Aminopropionic acid + tRNA(Glu) <=> (R)-Pantothenate + Diphosphoric acid + Adenosine 5’-monophosphate in the cytosol. R02473 (EC 6.3.2.1), encoded by Gthg02365.
- Phosphopantetheine + tRNA(Glu) <=> 3’-Dephospho-CoA + Diphosphoric acid in the cytosol. R03035 (EC 2.7.7.3), encoded by Gthg00616.
- L-Cysteine + D-4’-Phosphopantothenate + tRNA(Glu) <=> (R)-4’-Phosphopantothenoyl-L-cysteine + Diphosphoric acid + Adenosine 5’-monophosphate in the cytosol. R04230 (EC 6.3.2.5), encoded by Gthg00692.
- L-Cysteine + D-4’-Phosphopantothenate + CTP <=> (R)-4’-Phosphopantothenoyl-L-cysteine + Diphosphoric acid + Cytidine-5’-monophosphate in the cytosol. R04231 (EC 6.3.2.5), encoded by Gthg00692.
- (R)-4’-Phosphopantothenoyl-L-cysteine <=> Phosphopantetheine + CO2 in the cytosol. R03269 (EC 4.1.1.36), encoded by Gthg00692.
- H2O + 3’-Dephospho-CoA <=> Phosphopantetheine + Adenosine 5’-monophosphate in the cytosol. R03036 (EC 3.6.1.9), encoded by Gthg02928.
- 3’-Dephospho-CoA + tRNA(Glu) <=> CoA-SH + ADP in the cytosol. R00130 (EC 2.7.1.24), encoded by Gthg02986.
- tRNA(Glu) + (R)-Pantothenate <=> ADP + D-4’-Phosphopantothenate in the cytosol. R03018 (EC 2.7.1.33), encoded by Gthg03878.
- H2O + 2,4-Dioxotetrahydropyrimidine <=> 3-Ureidopropanoate in the cytosol. R02269 (EC 3.5.2.2), encoded by Gthg00994.